NT5020 (franciscozorrilla/melanie_screen_GEMs): Glycine and Serine Metabolism
Organism: an organism or community that the file does not name
13 reactions and 12 genes.
The model file names no subsystems; reactions are grouped by the subsystem or pathway that their identifiers have in BiGG, VMH, KEGG or MetaCyc, so a group may be only a fragment of its pathway.

1. Alanine glyoxylate aminotransferase  irreversible, EC 2.6.1.44
   L-Alanine + Glyoxylate ⇌ Glycine + Pyruvate  (cytosol)

2. Glycine hydroxymethyltransferase, reversible, EC 2.1.2.1
   L-Serine + 5,6,7,8-Tetrahydrofolate ⇌ Glycine + H2O + 5,10-Methylenetetrahydrofolate  (cytosol)
   Genes: NC_014370_1_629

3. Glycine C-acetyltransferase, EC 2.3.1.37
   Acetyl-CoA + Glycine ⇌ L-2-Amino-3-oxobutanoate + CoA  (cytosol)
   Genes: NC_014370_1_1236 or NC_014370_1_609 or NC_014371_1_682

4. D-serine dehydrogenase
   NADP+ + D-Serine ⇌ 2-Aminomalonate semialdehyde + H+ + NADPH  (cytosol)
   Genes: NC_014370_1_788

5. L-serine dehydrogenase, EC 1.1.1.276
   NADP+ + L-Serine ⇌ 2-Aminomalonate semialdehyde + H+ + NADPH  (cytosol)
   Genes: NC_014370_1_788

6. Glycerate kinase, EC 2.7.1.31
   ATP + (R)-Glycerate → D-Glycerate 2-phosphate + ADP + H+  (cytosol)
   Genes: NC_014370_1_835

7. Phosphoglycerate dehydrogenase, EC 1.1.1.95
   3-Phospho-D-glycerate + NAD+ → 3-Phosphohydroxypyruvate + H+ + NADH  (cytosol)
   Genes: NC_014371_1_414

8. Phosphoserine transaminase, EC 2.6.1.52
   3-Phosphohydroxypyruvate + L-Glutamate → 2-Oxoglutarate + O-Phospho-L-serine  (cytosol)
   Genes: NC_014371_1_415

9. Phosphoserine phosphatase (L-serine), EC 3.1.3.3
   H2O + O-Phospho-L-serine → Phosphate + L-Serine  (cytosol)
   Genes: NC_014370_1_245 or NC_014370_1_615

10. L-serine deaminase, EC 4.3.1.19
   L-Serine → Ammonium + Pyruvate  (cytosol)
   Genes: NC_014370_1_801

11. Phospho-L-serine phosphatase (periplasmic), EC 3.1.3.3
   H2O + O-Phospho-L-serine → Phosphate + L-Serine  (periplasm)

12. Sarcosine oxidase, EC 1.5.3.1
   H2O + O2 + Sarcosine → Formaldehyde + Glycine + Hydrogen peroxide  (cytosol)

13. L-threonine dehydrogenase, EC 1.1.1.103
   NAD+ + L-Threonine → L-2-Amino-3-oxobutanoate + H+ + NADH  (cytosol)
   Genes: NC_014371_1_819